# Citrate cycle (TCA cycle) - Burkholderia sp. JP2-270
KEGG pathway burk00020
Organism: Burkholderia sp. JP2-270 (Prokaryotes > Bacteria > Betaproteobacteria > Burkholderia)
Genes are placed on KEGG's reference pathway by orthology. The organism may not use every step.
Class: Metabolism > Carbohydrate metabolism

Citrate cycle (TCA cycle, Krebs cycle) (module M00009, complete in this genome)
1) Acetyl-CoA + Oxaloacetate <=> Citrate. Citrate + CoA <=> Acetyl-CoA + H2O + Oxaloacetate (R00351, EC 2.3.3.1). Catalysed by citrate synthase: DM992_07420, gltA (DM992_30545).
2) Citrate <=> Isocitrate. Citrate <=> cis-Aconitate + H2O (R01325, EC 4.2.1.3). Catalysed by aconitate hydratase: acnA (DM992_30490); aconitate hydratase 2 / 2-methylisocitrate dehydratase: acnB (DM992_31265). Then: Isocitrate <=> cis-Aconitate + H2O (R01900, EC 4.2.1.3). Catalysed by aconitate hydratase: acnA; aconitate hydratase 2 / 2-methylisocitrate dehydratase: acnB. Alternatively: Citrate <=> Isocitrate (R01324, EC 4.2.1.3). Catalysed by aconitate hydratase: acnA; aconitate hydratase 2 / 2-methylisocitrate dehydratase: acnB.
3) Isocitrate => 2-Oxoglutarate. Isocitrate + NADP+ <=> Oxalosuccinate + NADPH + H+ (R01899, EC 1.1.1.42). Catalysed by isocitrate dehydrogenase: DM992_07470, DM992_07475. Then: Oxalosuccinate <=> 2-Oxoglutarate + CO2 (R00268, EC 1.1.1.42). Catalysed by isocitrate dehydrogenase: DM992_07470, DM992_07475. Alternatively: Isocitrate + NADP+ <=> 2-Oxoglutarate + CO2 + NADPH + H+ (R00267, EC 1.1.1.42). Catalysed by isocitrate dehydrogenase: DM992_07470, DM992_07475.
4) 2-Oxoglutarate + Enzyme N6-(lipoyl)lysine => [Dihydrolipoyllysine-residue succinyltransferase] S-succinyldihydrolipoyllysine. 2-Oxoglutarate + Thiamin diphosphate <=> 3-Carboxy-1-hydroxypropyl-ThPP + CO2 (R00621, EC 1.2.4.2). Catalysed by 2-oxoglutarate dehydrogenase E1 component: sucA (DM992_13660). Then: 3-Carboxy-1-hydroxypropyl-ThPP + Enzyme N6-(lipoyl)lysine <=> [Dihydrolipoyllysine-residue succinyltransferase] S-succinyldihydrolipoyllysine + Thiamin diphosphate (R03316, EC 1.2.4.2). Catalysed by 2-oxoglutarate dehydrogenase E1 component: sucA. Alternatively: 2-Oxoglutarate + Enzyme N6-(lipoyl)lysine <=> [Dihydrolipoyllysine-residue succinyltransferase] S-succinyldihydrolipoyllysine + CO2 (R01700, EC 1.2.4.2). Catalysed by 2-oxoglutarate dehydrogenase E1 component: sucA.
5) [Dihydrolipoyllysine-residue succinyltransferase] S-succinyldihydrolipoyllysine <=> Succinyl-CoA + Enzyme N6-(dihydrolipoyl)lysine. Succinyl-CoA + Enzyme N6-(dihydrolipoyl)lysine <=> CoA + [Dihydrolipoyllysine-residue succinyltransferase] S-succinyldihydrolipoyllysine (R02570, EC 2.3.1.61). Catalysed by 2-oxoglutarate dehydrogenase E2 component (dihydrolipoamide succinyltransferase): DM992_13655.
6) Enzyme N6-(dihydrolipoyl)lysine <=> Enzyme N6-(lipoyl)lysine. Enzyme N6-(dihydrolipoyl)lysine + NAD+ <=> Enzyme N6-(lipoyl)lysine + NADH + H+ (R07618, EC 1.8.1.4). Catalysed by dihydrolipoyl dehydrogenase: lpdA (DM992_09560), lpdA (DM992_13650), lpdA (DM992_15360).
7) Succinyl-CoA <=> Succinate. ATP + Succinate + CoA <=> ADP + Orthophosphate + Succinyl-CoA (R00405, EC 6.2.1.5). Catalysed by succinyl-CoA synthetase alpha subunit: DM992_06745; succinyl-CoA synthetase beta subunit: DM992_06740. Alternatively: Succinyl-CoA + Acetate <=> Acetyl-CoA + Succinate (R10343, EC 2.8.3.18). Catalysed by succinyl-CoA:acetate CoA-transferase: DM992_19590.
8) Succinate <=> Fumarate. Quinone + Succinate <=> Hydroquinone + Fumarate (R02164, EC 1.3.5.1). Catalysed by succinate dehydrogenase flavoprotein subunit: DM992_30530; succinate dehydrogenase iron-sulfur subunit: sdhB (DM992_30535); succinate dehydrogenase cytochrome b subunit: sdhC (DM992_30520); succinate dehydrogenase membrane anchor subunit: sdhD (DM992_30525).
9) Fumarate <=> (S)-Malate. (S)-Malate <=> Fumarate + H2O (R01082, EC 4.2.1.2). Catalysed by fumarate hydratase, class I: DM992_09130; fumarate hydratase, class II: fumC (DM992_16165), fumC (DM992_40140).
10) (S)-Malate => Oxaloacetate. (S)-Malate + NAD+ <=> Oxaloacetate + NADH + H+ (R00342, EC 1.1.1.37). Catalysed by malate dehydrogenase: DM992_30510. Alternatively: (S)-Malate + Quinone <=> Oxaloacetate + Hydroquinone (R00361, EC 1.1.5.4). Catalysed by malate dehydrogenase (quinone): mqo (DM992_27120).

Pyruvate oxidation, pyruvate => acetyl-CoA (module M00307, complete in this genome)
1) Pyruvate + Thiamin diphosphate => 2-(alpha-Hydroxyethyl)thiamine diphosphate. Pyruvate + Thiamin diphosphate <=> 2-(alpha-Hydroxyethyl)thiamine diphosphate + CO2 (R00014, EC 1.2.4.1). Catalysed by pyruvate dehydrogenase E1 component subunit alpha: pdhA (DM992_39790); pyruvate dehydrogenase E1 component subunit beta: DM992_39795; pyruvate dehydrogenase E1 component: aceE (DM992_09545), aceE (DM992_15015), DM992_27470.
2) 2-(alpha-Hydroxyethyl)thiamine diphosphate + Enzyme N6-(lipoyl)lysine <=> [Dihydrolipoyllysine-residue acetyltransferase] S-acetyldihydrolipoyllysine + Thiamin diphosphate (R03270, EC 1.2.4.1). Catalysed by pyruvate dehydrogenase E1 component subunit alpha: pdhA; pyruvate dehydrogenase E1 component subunit beta: DM992_39795; pyruvate dehydrogenase E1 component: aceE, DM992_27470.
3) [Dihydrolipoyllysine-residue acetyltransferase] S-acetyldihydrolipoyllysine <=> Acetyl-CoA + Enzyme N6-(dihydrolipoyl)lysine. Acetyl-CoA + Enzyme N6-(dihydrolipoyl)lysine <=> CoA + [Dihydrolipoyllysine-residue acetyltransferase] S-acetyldihydrolipoyllysine (R02569, EC 2.3.1.12). Catalysed by pyruvate dehydrogenase E2 component (dihydrolipoyllysine-residue acetyltransferase): aceF (DM992_09550), DM992_11440, DM992_39800.
  Alternative to steps 1-3: Pyruvate => Acetyl-CoA. Pyruvate + CoA + NAD+ <=> Acetyl-CoA + CO2 + NADH + H+ (R00209, EC 1.2.1.104). Catalysed by pyruvate dehydrogenase E1 component subunit alpha: pdhA; pyruvate dehydrogenase E1 component subunit beta: DM992_39795; pyruvate dehydrogenase E1 component: aceE, DM992_27470; dihydrolipoyl dehydrogenase: lpdA; pyruvate dehydrogenase E2 component (dihydrolipoyllysine-residue acetyltransferase): aceF, DM992_11440, DM992_39800.
4) Enzyme N6-(dihydrolipoyl)lysine <=> Enzyme N6-(lipoyl)lysine. Reaction R07618 (lpdA), as in step 6 of module M00009.

Further reactions
  Oxaloacetate => Phosphoenolpyruvate. GTP + Oxaloacetate <=> GDP + Phosphoenolpyruvate + CO2 (R00431, EC 4.1.1.32). Catalysed by phosphoenolpyruvate carboxykinase (GTP): DM992_32795.
  Oxaloacetate => Phosphoenolpyruvate. ITP + Oxaloacetate <=> IDP + Phosphoenolpyruvate + CO2 (R00726, EC 4.1.1.32). Catalysed by phosphoenolpyruvate carboxykinase (GTP): DM992_32795.

Modules complete in this genome
  Citrate cycle, first carbon oxidation, oxaloacetate => 2-oxoglutarate (M00010)
  Citrate cycle, second carbon oxidation, 2-oxoglutarate => oxaloacetate (M00011)
  Gluconeogenesis, oxaloacetate => fructose-6P (M00003)
  Citrate cycle (TCA cycle, Krebs cycle) (M00009)
  Pyruvate oxidation, pyruvate => acetyl-CoA (M00307)
  Methylcitrate cycle (M00982)
